Cofactor and Prosthetic Group Biosynthesis in Methylomonas koyamae
Subsystem of 08_mko_complete_model_V1 (xinlia/BuildGEM), a genome-scale metabolic model of Methylomonas koyamae. It holds 99 reactions.
The model file names no subsystems; reactions are grouped by the subsystem or pathway that their identifiers have in BiGG, VMH, KEGG or MetaCyc, so a group may be only a fragment of its pathway.

reaction | equation | compartment | EC | gene rule | PMID
Guanosine-3',5'-bis(diphosphate) 3'-diphosphatase | Guanosine 3',5'-bis(diphosphate) + H2O <-> GDP + Diphosphate | cytosol | 3.1.7.2 | - | -
GTP diphosphokinase | ATP + GTP -> AMP + Guanosine 3'-diphosphate 5'-triphosphate + H+ | cytosol | 2.7.6.5 | - | -
Dihydroneopterin aldolase reversible | Dihydroneopterin -> 6-hydroxymethyl dihydropterin + Glycolaldehyde | cytosol | 4.1.2.25 | - | -
6-hydroxymethyl-dihydropterin pyrophosphokinase | 6-hydroxymethyl dihydropterin + ATP -> 6-hydroxymethyl-dihydropterin pyrophosphate + AMP + H+ | cytosol | 2.7.6.3 | - | -
Dihydropteroate synthase | 4-Aminobenzoate + 6-hydroxymethyl-dihydropterin pyrophosphate -> Dihydropteroate + Diphosphate | cytosol | 2.5.1.15 | - | -
Dihydrofolate synthase | Dihydropteroate + ATP + L-Glutamate -> ADP + 7,8-Dihydrofolate + H+ + Phosphate | cytosol | 6.3.2.12, 6.3.2.17 | - | -
Dihydrofolate reductase | 7,8-Dihydrofolate + H+ + NADPH <-> NADP+ + 5,6,7,8-Tetrahydrofolate | cytosol | 1.5.1.3 | - | -
4-amino-4-deoxychorismate synthase | Chorismate + L-Glutamine -> 4-amino-4-deoxychorismate + L-Glutamate | cytosol | 2.6.1.85 | - | -
4-aminobenzoate synthase | 4-amino-4-deoxychorismate -> 4-Aminobenzoate + H+ + Pyruvate | cytosol | 4.1.3.38 | - | -
Chorismate pyruvate lyase | Chorismate <-> 4-Hydroxybenzoate + Pyruvate | cytosol | 4.1.3.40 | - | -
Hydroxybenzoate octaprenyltransferase | All-trans-Octaprenyl diphosphate + 4-Hydroxybenzoate -> 3-Octaprenyl-4-hydroxybenzoate + Diphosphate | cytosol | 2.5.1.39 | - | -
Octaprenyl-hydroxybenzoate decarboxylase | 3-Octaprenyl-4-hydroxybenzoate + H+ -> 2-Octaprenylphenol + CO2 | cytosol | 4.1.1.98 | - | -
2-Octaprenylphenol hydroxylase (NADPH) | 2-Octaprenylphenol + H+ + NADPH + O2 -> 2-Octaprenyl-6-hydroxyphenol + H2O + NADP+ | cytosol | - | - | -
2-octaprenyl-6-hydroxyphenol methylase | 2-Octaprenyl-6-hydroxyphenol + S-Adenosyl-L-methionine -> 2-Octaprenyl-6-methoxyphenol + S-Adenosyl-L-homocysteine + H+ | cytosol | 2.1.1.222 | - | -
2-octaprenyl-6-methoxyphenol hydroxylase | 2-Octaprenyl-6-methoxyphenol + 0.5 O2 -> 2-Octaprenyl-6-methoxy-1,4-benzoquinol | cytosol | - | - | -
2-Octaprenyl-6-methoxy-benzoquinol methylase | 2-Octaprenyl-6-methoxy-1,4-benzoquinol + S-Adenosyl-L-methionine -> 2-Octaprenyl-3-methyl-6-methoxy- 1,4-benzoquinol + S-Adenosyl-L-homocysteine + H+ | cytosol | 2.1.1.201 | - | -
2-Octaprenyl-3-methyl-6-methoxy-1,4-benzoquinol hydroxylase | 2-Octaprenyl-3-methyl-6-methoxy- 1,4-benzoquinol + 0.5 O2 -> 2-Octaprenyl-3-methyl-5-hydroxy-6-methoxy-1,4-benzoquinol | cytosol | - | - | -
3-Dimethylubiquinonol 3-methyltransferase | 2-Octaprenyl-3-methyl-5-hydroxy-6-methoxy-1,4-benzoquinol [cytosol] + S-Adenosyl-L-methionine [cytosol] -> S-Adenosyl-L-homocysteine [cytosol] + H+ [cytosol] + Ubiquinol-8 [membrane] | several | 2.1.1.64 | - | -
1-deoxy-D-xylulose 5-phosphate synthase | Glyceraldehyde 3-phosphate + H+ + Pyruvate -> 1-deoxy-D-xylulose 5-phosphate + CO2 | cytosol | 2.2.1.7 | - | -
1-deoxy-D-xylulose reductoisomerase | 1-deoxy-D-xylulose 5-phosphate + H+ + NADPH -> 2-C-methyl-D-erythritol 4-phosphate + NADP+ | cytosol | 1.1.1.267 | - | -
2-C-methyl-D-erythritol 4-phosphate cytidylyltransferase | 2-C-methyl-D-erythritol 4-phosphate + CTP + H+ -> 4-(cytidine 5'-diphospho)-2-C-methyl-D-erythritol + Diphosphate | cytosol | 2.7.7.60 | - | -
4-(cytidine 5'-diphospho)-2-C-methyl-D-erythritol kinase | 4-(cytidine 5'-diphospho)-2-C-methyl-D-erythritol + ATP -> 2-phospho-4-(cytidine 5'-diphospho)-2-C-methyl-D-erythritol + ADP + H+ | cytosol | 2.7.1.148 | - | -
2-C-methyl-D-erythritol 2,4-cyclodiphosphate synthase | 2-phospho-4-(cytidine 5'-diphospho)-2-C-methyl-D-erythritol -> 2-C-methyl-D-erythritol 2,4-cyclodiphosphate + CMP | cytosol | 4.6.1.12 | - | -
Glutamyl-tRNA synthetase | TRNA (Glu) + ATP + L-Glutamate -> L-Glutamyl-tRNA(Glu) + AMP + Diphosphate | cytosol | 6.1.1.17, 6.1.1.24 | - | -
Glutamyl-tRNA reductase | L-Glutamyl-tRNA(Glu) + H+ + NADPH -> L-Glutamate 1-semialdehyde + NADP+ + TRNA (Glu) | cytosol | 1.2.1.70 | - | -
Glutamate-1-semialdehyde aminotransferase | L-Glutamate 1-semialdehyde -> 5-Amino-4-oxopentanoate | cytosol | 5.4.3.8 | - | -
Porphobilinogen synthase | 2 5-Amino-4-oxopentanoate -> 2 H2O + H+ + Porphobilinogen | cytosol | 4.2.1.24 | - | -
Hydroxymethylbilane synthase | 4 Porphobilinogen + H2O -> Hydroxymethylbilane + 4 Ammonium | cytosol | 2.5.1.61, 4.3.1.8 | - | -
Uroporphyrinogen-III synthase | Hydroxymethylbilane -> Uroporphyrinogen III + H2O | cytosol | 4.2.1.75 | - | -
Uroporphyrinogen methyltransferase | 2 S-Adenosyl-L-methionine + Uroporphyrinogen III -> Dihydrosirohydrochlorin + 2 S-Adenosyl-L-homocysteine + H+ | cytosol | 2.1.1.107 | - | -
Sirohydrochlorin dehydrogenase (NAD) | Dihydrosirohydrochlorin + NAD+ -> Sirohydrochlorin + H+ + NADH | cytosol | 1.3.1.76 | - | -
Sirohydrochlorin ferrochelatase | Fe2+ + Sirohydrochlorin -> Siroheme + 3 H+ | cytosol | 4.99.1.4 | - | -
Uroporphyrinogen decarboxylase (uroporphyrinogen III) | 4 H+ + Uroporphyrinogen III -> 4 CO2 + Coproporphyrinogen III | cytosol | 4.1.1.37 | - | -
Oxygen Independent coproporphyrinogen-III oxidase | Coproporphyrinogen III + 2 S-Adenosyl-L-methionine -> Protoporphyrinogen IX + 2 CO2 + 2 5'-Deoxyadenosine + 2 L-Methionine | cytosol | 1.3.98.3, 1.3.99.22 | - | -
Protoporphyrinogen oxidase (aerobic) | 1.5 O2 + Protoporphyrinogen IX -> 3 H2O + Protoporphyrin | cytosol | 1.3.3.4 | - | -
Ferrochelatase | Fe2+ + Protoporphyrin -> Protoheme C34H30FeN4O4 + 2 H+ | cytosol | 4.99.1.1 | - | -
Heme O synthase | Farnesyl diphosphate + H2O + Protoheme C34H30FeN4O4 -> Heme O C49H56FeN4O5 + Diphosphate | cytosol | 2.5.1.- | - | -
Heme A synthase | H2O + Heme O C49H56FeN4O5 -> Heme A C49H55FeN4O6 + 4 H+ | cytosol | 1.3 | - | -
Coproporphyrinogen oxidase (O2 required) | Coproporphyrinogen III + 2 H+ + O2 -> 2 CO2 + 2 H2O + Protoporphyrinogen IX | cytosol | 1.3.3.3 | - | -
Gamma-glutamylcysteine synthetase | ATP + L-Cysteine + L-Glutamate -> ADP + Gamma-L-Glutamyl-L-cysteine + H+ + Phosphate | cytosol | 6.3.2.2 | - | -
Glutathione synthetase | Gamma-L-Glutamyl-L-cysteine + ATP + Glycine -> ADP + Reduced glutathione + H+ + Phosphate | cytosol | 6.3.2.3 | - | -
O-Phospho-4-hydroxy-L-threonine:2-oxoglutarate aminotransferase | 2-Oxo-3-hydroxy-4-phosphobutanoate + L-Glutamate <-> 2-Oxoglutarate + O-Phospho-4-hydroxy-L-threonine | cytosol | 2.6.1.52 | - | -
4-Hydroxy-L-threonine synthase | O-Phospho-4-hydroxy-L-threonine + H2O -> 4-Hydroxy-L-threonine + Phosphate | cytosol | 4.2.3.1 | - | -
6-carboxy-5,6,7,8-tetrahydropterin synthase | 2-Amino-4-hydroxy-6-(erythro-1,2,3-trihydroxypropyl)dihydropteridine triphosphate + H2O -> 6-carboxy-5,6,7,8-tetrahydropterin + Acetaldehyde + H+ + Inorganic triphosphate | cytosol | 4.1.2.50 | - | -
7-deaza-7-carboxyguanine synthase | 6-carboxy-5,6,7,8-tetrahydropterin + H+ -> 7-deaza-7-carboxyguanine + Ammonium | cytosol | 4.3.99.3 | - | -
7-cyano-7-carbaguanine synthase | 7-deaza-7-carboxyguanine + ATP + Ammonium -> ADP + H2O + H+ + Phosphate + 7-cyano-7-carbaguanine | cytosol | 6.3.4.20 | - | -
7-cyano-7-deazaguanine reductase | 7-cyano-7-carbaguanine + 3 H+ + 2 NADPH -> 7-aminomethyl-7-deazaguanine + 2 NADP+ | cytosol | 1.7.1.13 | - | -
GTP cyclohydrolase II (25drapp) | GTP + 3 H2O -> 2,5-Diamino-6-(ribosylamino)-4-(3H)-pyrimidinone 5'-phosphate + Formate + 2 H+ + Diphosphate | cytosol | 3.5.4.25 | - | -
Diaminohydroxyphosphoribosylaminopryrimidine deaminase (25drapp) | 2,5-Diamino-6-(ribosylamino)-4-(3H)-pyrimidinone 5'-phosphate + H2O + H+ -> 5-Amino-6-(5'-phosphoribosylamino)uracil + Ammonium | cytosol | 3.5.4.26 | - | -
5-amino-6-(5-phosphoribosylamino)uracil reductase | 5-Amino-6-(5'-phosphoribosylamino)uracil + H+ + NADPH -> 5-Amino-6-(5'-phosphoribitylamino)uracil + NADP+ | cytosol | 1.1.1.193 | - | -
Pyrimidine phosphatase | 5-Amino-6-(5'-phosphoribitylamino)uracil + H2O -> 4-(1-D-Ribitylamino)-5-aminouracil + Phosphate | cytosol | 3.1.3.-, 3.1.3.104 | - | -
Riboflavin synthase | 3,4-dihydroxy-2-butanone 4-phosphate + 4-(1-D-Ribitylamino)-5-aminouracil -> 6,7-Dimethyl-8-(1-D-ribityl)lumazine + 2 H2O + Phosphate | cytosol | 2.5.1.78, 2.5.1.9 | - | -
Riboflavin synthase | 2 6,7-Dimethyl-8-(1-D-ribityl)lumazine -> 4-(1-D-Ribitylamino)-5-aminouracil + Riboflavin C17H20N4O6 | cytosol | 2.5.1.9 | - | -
Riboflavin kinase | ATP + Riboflavin C17H20N4O6 -> FMN + ADP + H+ | cytosol | 2.7.1.26 | - | -
FMN reductase | FMN + H+ + NADH -> Reduced FMN + NAD+ | cytosol | 1.5.1.-, 1.5.1.36, 1.5.1.39, 1.5.1.41, 1.5.1.42 | - | -
Dihydroneopterin epimerase | Dihydroneopterin <-> Dihydromonapterin | cytosol | - | - | -
Cob(I)alamin adenosyltransferase | Cob(I)alamin + ATP + H+ -> Adenosylcobalamin + Inorganic triphosphate | cytosol | 2.5.1.17 | - | -
Adenosylcobyric acid synthase (glutamine-hydrolysing) | Adenosyl cobyrinate diamide + 4 ATP + 4 L-Glutamine + 4 H2O -> Adenosyl-cobyric acid + 4 ADP + 4 L-Glutamate + 4 H+ + 4 Phosphate | cytosol | 6.3.5.10 | - | -
Cobinamide adenyltransferase | Cobinamide + ATP + H+ -> Adenosyl cobinamide + Inorganic triphosphate | cytosol | 2.5.1.17 | - | -
Adenosyl cobinamide kinase | Adenosyl cobinamide + ATP -> Adenosyl cobinamide phosphate + ADP + H+ | cytosol | 2.7.1.156 | - | -
Adenosyl cobinamide phosphate guanyltransferase | Adenosyl cobinamide phosphate + GTP + H+ -> Adenosine-GDP-cobinamide + Diphosphate | cytosol | 2.7.7.62 | - | -
Adenosylcobalamin 5'-phosphate synthase | Adenosine-GDP-cobinamide + N1-(alpha-D-ribosyl)-5,6-dimethylbenzimidazole -> Adenosylcobalamin + GMP + H+ | cytosol | 2.7.8.26 | - | -
NAD kinase | ATP + NAD+ -> ADP + H+ + NADP+ | cytosol | 2.7.1.23 | - | -
Nicotinamide-nucleotide adenylyltransferase | ATP + H+ + NMN <-> NAD+ + Diphosphate | cytosol | 2.7.7.1, 2.7.7.18 | - | -
L-aspartate oxidase | L-Aspartate + O2 -> Hydrogen peroxide + H+ + Iminoaspartate | cytosol | 1.4.3.16 | - | -
Quinolinate synthase | Iminoaspartate + Dihydroxyacetone phosphate -> 2 H2O + Phosphate + Quinolinate | cytosol | 2.5.1.72 | - | -
Nicotinate-nucleotide diphosphorylase (carboxylating) | Quinolinate + 2 H+ + 5-Phospho-alpha-D-ribose 1-diphosphate -> CO2 + Nicotinate D-ribonucleotide + Diphosphate | cytosol | 2.4.2.19 | - | -
Nicotinate-nucleotide dimethylbenzimidazole phosphoribosyltransferase | 5,6-Dimethylbenzimidazole + Nicotinate D-ribonucleotide -> N1-(5-Phospho-alpha-D-ribosyl)-5,6-dimethylbenzimidazole + Nicotinate + H+ | cytosol | 2.4.2.21 | - | -
Alpha-ribazole 5-phosphate phosphatase | N1-(5-Phospho-alpha-D-ribosyl)-5,6-dimethylbenzimidazole + H2O -> Phosphate + N1-(alpha-D-ribosyl)-5,6-dimethylbenzimidazole | cytosol | 3.1.3.73 | - | -
Nicotinic acid mononucleotide pyrophosphorylase | ATP + H2O + Nicotinate + 5-Phospho-alpha-D-ribose 1-diphosphate <-> ADP + Nicotinate D-ribonucleotide + Phosphate + Diphosphate | cytosol | 6.3.4.21 | - | -
Nicotinamidase | Nicotinamide + H2O -> Nicotinate + Ammonium | cytosol | 3.5.1.19 | - | -
Nicotinamide-nucleotide amidase | H2O + NMN -> Ammonium + Nicotinate D-ribonucleotide | cytosol | 3.5.1.42 | - | -
Aspartate 1-decarboxylase | L-Aspartate + H+ -> L-Alanine + CO2 | cytosol | 4.1.1.11, 4.1.1.15 | - | -
8-amino-7-oxononanoate synthase | Pimeloyl-[acyl-carrier protein] + L-Alanine -> 8-Amino-7-oxononanoate + Acyl carrier protein + CO2 | cytosol | 2.3.1.47 | - | -
Adenosylmethionine-8-amino-7-oxononanoate transaminase | 8-Amino-7-oxononanoate + S-Adenosyl-L-methionine -> S-Adenosyl-4-methylthio-2-oxobutanoate + 7,8-Diaminononanoate | cytosol | 2.6.1.62 | - | -
Dethiobiotin synthase | ATP + CO2 + 7,8-Diaminononanoate -> Dethiobiotin + ADP + 3 H+ + Phosphate | cytosol | 6.3.3.3 | - | -
8-amino-7-oxononanoate synthase | Pimeloyl-CoA + L-Alanine + H+ -> 8-Amino-7-oxononanoate + CO2 + CoA | cytosol | 2.3.1.47 | - | -
Dephospho-CoA kinase | Dephospho-CoA + ATP -> ADP + CoA + H+ | cytosol | 2.7.1.24 | - | -
3-methyl-2-oxobutanoate hydroxymethyltransferase | 3-Methyl-2-oxobutanoate + H2O + 5,10-Methylenetetrahydrofolate -> 2-Dehydropantoate + 5,6,7,8-Tetrahydrofolate | cytosol | 2.1.2.11 | - | -
2-dehydropantoate 2-reductase | 2-Dehydropantoate + H+ + NADPH <-> NADP+ + (R)-Pantoate | cytosol | 1.1.1.169 | - | -
Pantothenate kinase | ATP + (R)-Pantothenate -> D-4'-Phosphopantothenate + ADP + H+ | cytosol | 2.7.1.33 | - | -
Phosphopantothenate-cysteine ligase | D-4'-Phosphopantothenate + CTP + L-Cysteine -> N-((R)-4-Phosphopantothenoyl)-L-cysteine + CMP + H+ + Diphosphate | cytosol | 6.3.2.5 | - | -
Phosphopantothenoylcysteine decarboxylase | N-((R)-4-Phosphopantothenoyl)-L-cysteine + H+ -> CO2 + Pantetheine 4'-phosphate | cytosol | 4.1.1.36 | - | -
Thiamine-phosphate diphosphorylase | 2-Methyl-4-amino-5-hydroxymethylpyrimidine diphosphate + 4-Methyl-5-(2-phosphoethyl)-thiazole + H+ -> Diphosphate + Thiamin monophosphate | cytosol | 2.5.1.3 | - | -
Thiamine-phosphate kinase | ATP + Thiamin monophosphate -> ADP + Thiamine diphosphate | cytosol | 2.7.4.16 | - | -
Thiamin pyrophosphatase | H2O + Thiamine diphosphate -> Thiamin monophosphate + H+ + Phosphate | cytosol | 3.6.1.-, 3.6.1.15 | - | -
3,4-Dihydroxy-2-butanone-4-phosphate synthase | D-Ribulose 5-phosphate -> 3,4-dihydroxy-2-butanone 4-phosphate + Formate + H+ | cytosol | 4.1.99.12 | - | -
3-Oxo-pimeloyl-[ACP] methyl ester dehydratase | 3-Hydroxypimeloyl-[acyl-carrier protein] methyl ester -> Enoylpimeloyl-[acyl-carrier protein] methyl ester + H2O | cytosol | 4.2.1.59 | - | -
Pimeloyl-[ACP] methyl ester esterase | Pimeloyl-[acyl-carrier protein] methyl ester + H2O -> Methanol + Pimeloyl-[acyl-carrier protein] | cytosol | 3.1.1.85 | - | -
3-Oxo-glutaryl-[ACP] methyl ester dehydratase | 3-Hydroxyglutaryl-[acyl-carrier protein] methyl ester -> Enoylglutaryl-[acyl-carrier protein] methyl ester + H2O | cytosol | 4.2.1.59 | - | -
Dimethylallyltranstransferase | Dimethylallyl diphosphate + Isopentenyl diphosphate -> Geranyl diphosphate + Diphosphate | cytosol | 2.5.1.1 | - | -
Geranyltranstransferase | Geranyl diphosphate + Isopentenyl diphosphate -> Farnesyl diphosphate + Diphosphate | cytosol | 2.5.1.10 | - | -
Undecaprenyl diphosphate synthase | 8 Isopentenyl diphosphate + Farnesyl diphosphate -> 8 Diphosphate + Undecaprenyl diphosphate | cytosol | 2.5.1.31 | - | -
Octaprenyl pyrophosphate synthase | Farnesyl diphosphate + 5 Isopentenyl diphosphate -> All-trans-Octaprenyl diphosphate + 5 Diphosphate | cytosol | 2.5.1.90 | - | -
Molybdopterin adenylyltransferase | Molybdopterin + ATP + H+ -> Adenylated molybdopterin + Diphosphate | cytosol | 2.7.7.75 | - | -
Molybdenum cofactor synthase | Molybdate + 2 H+ + Adenylated molybdopterin -> Molybdenum cofactor + AMP + Copper + H2O | cytosol | - | - | -
Molybdopterin synthase | Cyclic pyranopterin monophosphate + Copper + 2 MoaD Protein with thiocarboxylate -> 2 MoaD Protein with carboxylate + 5 H+ + Molybdopterin | cytosol | - | - | -
Molybdopterin cytidine dinucleotide synthase | CTP + H+ + Molybdenum cofactor -> Molybdopterin cytosine dinucleotide + Diphosphate | cytosol | - | - | -
Molybdopterin guanine dinucleotide synthase | GTP + H+ + Molybdenum cofactor -> Molybdopterin guanine dinucleotide + Diphosphate | cytosol | - | - | -